Transport, extracellular in Anaerotruncus colihominis DSM 17241
Subsystem of AGORA 1.03 Anaerotruncus colihominis DSM 17241, a genome-scale metabolic model of Anaerotruncus colihominis DSM 17241. It holds 125 reactions and 158 genes.

reaction | equation | compartment | EC | gene rule | PMID
Acetaldehyde Reversible Transport | acetaldehyde [extracellular space] <-> acetaldehyde [cytosol] | several | - | - | -
acgam[c] transport via proton symport | N-acetyl-D-glucosamine [extracellular space] + proton [extracellular space] <-> N-acetyl-D-glucosamine [cytosol] + proton [cytosol] | several | - | - | -
N-Acetyl-D-glucosamine transport via PEP:Pyr PTS | N-acetyl-D-glucosamine [extracellular space] + Phosphoenolpyruvate [cytosol] -> N-acetyl-D-glucosamine 6-phosphate(2-) [cytosol] + pyruvate [cytosol] | several | - | 445972.6.peg.2270 and 445972.6.peg.2273 and 445972.6.peg.2274 | -
Transport of Pyruvate Reversible via Proton Symport | proton [extracellular space] + pyruvate [extracellular space] <-> proton [cytosol] + pyruvate [cytosol] | several | - | - | -
N-acetylneuraminic acid uptake via ABC transporter | N-acetylneuraminate [extracellular space] + ATP [cytosol] + Water [cytosol] -> N-acetylneuraminate [cytosol] + ADP [cytosol] + proton [cytosol] + hydrogenphosphate [cytosol] | several | - | - | -
Acetate Reversible Transport via Proton Symport | acetate [extracellular space] + proton [extracellular space] <-> acetate [cytosol] + proton [cytosol] | several | - | - | -
Adenosylcobalamin transport via ABC system | Adenosylcobalamin [extracellular space] + ATP [cytosol] + Water [cytosol] -> Adenosylcobalamin [cytosol] + ADP [cytosol] + proton [cytosol] + hydrogenphosphate [cytosol] | several | - | (445972.6.peg.2556 and 445972.6.peg.304) or (445972.6.peg.2729 and 445972.6.peg.304) | -
L-alanyl-L-aspartate transport via ABC system | L-alanyl-L-aspartate [extracellular space] + ATP [cytosol] + Water [cytosol] -> ADP [cytosol] + L-alanyl-L-aspartate [cytosol] + proton [cytosol] + hydrogenphosphate [cytosol] | several | - | (445972.6.peg.2111 and 445972.6.peg.2114 and 445972.6.peg.2115) or (445972.6.peg.2290 and 445972.6.peg.2291 and 445972.6.peg.2295) or (445972.6.peg.2497 and 445972.6.peg.2498 and 445972.6.peg.2499) or 445972.6.peg.2564 or 445972.6.peg.3378 or (445972.6.peg.3560 and 445972.6.peg.3561) | -
L-alanyl-L-glutamine transport via ABC system | L-alanyl-L-glutamine [extracellular space] + ATP [cytosol] + Water [cytosol] -> ADP [cytosol] + L-alanyl-L-glutamine [cytosol] + proton [cytosol] + hydrogenphosphate [cytosol] | several | - | (445972.6.peg.2111 and 445972.6.peg.2114 and 445972.6.peg.2115) or (445972.6.peg.2290 and 445972.6.peg.2291 and 445972.6.peg.2295) or (445972.6.peg.2497 and 445972.6.peg.2498 and 445972.6.peg.2499) or 445972.6.peg.2564 or 445972.6.peg.3378 or (445972.6.peg.3560 and 445972.6.peg.3561) | -
L-alanyl-L-glutamate transport via ABC system | L-alanyl-L-glutamate [extracellular space] + ATP [cytosol] + Water [cytosol] -> ADP [cytosol] + L-alanyl-L-glutamate [cytosol] + proton [cytosol] + hydrogenphosphate [cytosol] | several | - | (445972.6.peg.2111 and 445972.6.peg.2114 and 445972.6.peg.2115) or (445972.6.peg.2290 and 445972.6.peg.2291 and 445972.6.peg.2295) or (445972.6.peg.2497 and 445972.6.peg.2498 and 445972.6.peg.2499) or 445972.6.peg.2564 or 445972.6.peg.3378 or (445972.6.peg.3560 and 445972.6.peg.3561) | -
L-alanylglycine transport via ABC system | L-alanylglycine [extracellular space] + ATP [cytosol] + Water [cytosol] -> ADP [cytosol] + L-alanylglycine [cytosol] + proton [cytosol] + hydrogenphosphate [cytosol] | several | - | (445972.6.peg.2111 and 445972.6.peg.2114 and 445972.6.peg.2115) or (445972.6.peg.2290 and 445972.6.peg.2291 and 445972.6.peg.2295) or (445972.6.peg.2497 and 445972.6.peg.2498 and 445972.6.peg.2499) or 445972.6.peg.2564 or 445972.6.peg.3378 or (445972.6.peg.3560 and 445972.6.peg.3561) | -
L-alanyl-L-histidine transport via ABC system | L-alanyl-L-histidine [extracellular space] + ATP [cytosol] + Water [cytosol] -> ADP [cytosol] + L-alanyl-L-histidine [cytosol] + proton [cytosol] + hydrogenphosphate [cytosol] | several | - | (445972.6.peg.2111 and 445972.6.peg.2114 and 445972.6.peg.2115) or (445972.6.peg.2290 and 445972.6.peg.2291 and 445972.6.peg.2295) or (445972.6.peg.2497 and 445972.6.peg.2498 and 445972.6.peg.2499) or 445972.6.peg.2564 or 445972.6.peg.3378 or (445972.6.peg.3560 and 445972.6.peg.3561) | -
L-alanyl-L-leucine transport via ABC system | L-alanyl-L-leucine [extracellular space] + ATP [cytosol] + Water [cytosol] -> ADP [cytosol] + L-alanyl-L-leucine [cytosol] + proton [cytosol] + hydrogenphosphate [cytosol] | several | - | (445972.6.peg.2111 and 445972.6.peg.2114 and 445972.6.peg.2115) or (445972.6.peg.2290 and 445972.6.peg.2291 and 445972.6.peg.2295) or (445972.6.peg.2497 and 445972.6.peg.2498 and 445972.6.peg.2499) or 445972.6.peg.2564 or 445972.6.peg.3378 or (445972.6.peg.3560 and 445972.6.peg.3561) | -
L-alanyl-L-threonine transport via ABC system | L-alanyl-L-threonine [extracellular space] + ATP [cytosol] + Water [cytosol] -> ADP [cytosol] + L-alanyl-L-threonine [cytosol] + proton [cytosol] + hydrogenphosphate [cytosol] | several | - | (445972.6.peg.2111 and 445972.6.peg.2114 and 445972.6.peg.2115) or (445972.6.peg.2290 and 445972.6.peg.2291 and 445972.6.peg.2295) or (445972.6.peg.2497 and 445972.6.peg.2498 and 445972.6.peg.2499) or 445972.6.peg.2564 or 445972.6.peg.3378 or (445972.6.peg.3560 and 445972.6.peg.3561) | -
L-Alanine Reversible Transport via Proton Symport | L-alanine [extracellular space] + proton [extracellular space] <-> L-alanine [cytosol] + proton [cytosol] | several | - | - | -
Allatoin transport in via proton symport | Allantoin [extracellular space] + proton [extracellular space] <-> Allantoin [cytosol] + proton [cytosol] | several | - | 445972.6.peg.2099 or 445972.6.peg.3434 or 445972.6.peg.3473 | -
arbutin transport via PEP:Pyr PTS | Arbutin [extracellular space] + Phosphoenolpyruvate [cytosol] -> Arbutin 6-phosphate [cytosol] + pyruvate [cytosol] | several | - | 445972.6.peg.2273 and 445972.6.peg.2274 and 445972.6.peg.2275 | -
L-arabinose transport via ABC system | L-arabinose [extracellular space] + ATP [cytosol] + Water [cytosol] -> ADP [cytosol] + L-arabinose [cytosol] + proton [cytosol] + hydrogenphosphate [cytosol] | several | 3.6.3.17 | 445972.6.peg.2081 or (445972.6.peg.3756 and 445972.6.peg.3757 and 445972.6.peg.3758) or 445972.6.peg.612 | -
L-asparagine reversible transport via proton symport | L-asparagine [extracellular space] + proton [extracellular space] <-> L-asparagine [cytosol] + proton [cytosol] | several | - | - | -
arsenite transport via diffusion | arsenite [extracellular space] <-> arsenite [cytosol] | several | - | 445972.6.peg.3159 | -
Arsenate transport via permease | arsenate [extracellular space] <-> arsenate [cytosol] | several | - | 445972.6.peg.3159 | -
L-aspartate reversible transport via proton symport | L-aspartate(1-) [extracellular space] + proton [extracellular space] <-> L-aspartate(1-) [cytosol] + proton [cytosol] | several | - | - | -
Transport of (R)-3-hydroxybutanoate [extraorganism-cytosol](passive) | (R)-3-hydroxybutyrate [extracellular space] <-> (R)-3-hydroxybutyrate [cytosol] | several | - | 445972.6.peg.2549 | -
Butyrate Transport via Proton Symport, Reversible | butyrate [extracellular space] + proton [extracellular space] <-> butyrate [cytosol] + proton [cytosol] | several | - | - | -
calcium transport via ABC system | ATP [cytosol] + calcium(2+) [extracellular space] + Water [cytosol] -> ADP [cytosol] + calcium(2+) [cytosol] + proton [cytosol] + hydrogenphosphate [cytosol] | several | 3.6.3, 3.6.3.8 | - | -
Cob(1)alamin transport via ABC system | ATP [cytosol] + Cob(I)alamin [extracellular space] + Water [cytosol] -> ADP [cytosol] + Cob(I)alamin [cytosol] + proton [cytosol] + hydrogenphosphate [cytosol] | several | 3.6.3.33 | (445972.6.peg.2556 and 445972.6.peg.304) or (445972.6.peg.2729 and 445972.6.peg.304) | -
Cob(II)alamin transport via ABC system | ATP [cytosol] + Cob(II)alamin [extracellular space] + Water [cytosol] -> ADP [cytosol] + Cob(II)alamin [cytosol] + proton [cytosol] + hydrogenphosphate [cytosol] | several | - | (445972.6.peg.2556 and 445972.6.peg.304) or (445972.6.peg.2729 and 445972.6.peg.304) | -
cadmium transport out via ABC system | ATP [cytosol] + Cadmium [cytosol] + Water [cytosol] -> ADP [cytosol] + Cadmium [extracellular space] + proton [cytosol] + hydrogenphosphate [cytosol] | several | 3.6.3.3, 3.6.3.46 | 445972.6.peg.1475 or 445972.6.peg.1490 or 445972.6.peg.1615 or 445972.6.peg.2636 | -
Cellobiose transport via ATP transporter | ATP [cytosol] + cellobiose [extracellular space] + Water [cytosol] -> ADP [cytosol] + cellobiose [cytosol] + proton [cytosol] + hydrogenphosphate [cytosol] | several | - | - | -
L-cysteinylglycine transport via ABC system | ATP [cytosol] + L-cysteinylglycine [extracellular space] + Water [cytosol] -> ADP [cytosol] + L-cysteinylglycine [cytosol] + proton [cytosol] + hydrogenphosphate [cytosol] | several | - | (445972.6.peg.2111 and 445972.6.peg.2114 and 445972.6.peg.2115) or (445972.6.peg.2290 and 445972.6.peg.2291 and 445972.6.peg.2295) or (445972.6.peg.2497 and 445972.6.peg.2498 and 445972.6.peg.2499) or 445972.6.peg.2564 or 445972.6.peg.3378 or (445972.6.peg.3560 and 445972.6.peg.3561) | -
Chitobiose transport via ABC system | ATP [cytosol] + N,N-diacetylchitobiose [extracellular space] + Water [cytosol] -> ADP [cytosol] + N,N-diacetylchitobiose [cytosol] + proton [cytosol] + hydrogenphosphate [cytosol] | several | - | - | -
CO2 Transporter via Diffusion | carbon dioxide [extracellular space] <-> carbon dioxide [cytosol] | several | - | - | -
cobalt transport in/out via permease (no H+) | Co2+ [cytosol] <-> Co2+ [extracellular space] | several | - | 445972.6.peg.3017 | -
chromate transport out via proton antiport | chromate [cytosol] + proton [extracellular space] <-> chromate [extracellular space] + proton [cytosol] | several | - | (445972.6.peg.1055 and 445972.6.peg.1056 and 445972.6.peg.3531) or 445972.6.peg.485 | -
cytosine transport in via proton symport | cytosine [extracellular space] + proton [extracellular space] -> cytosine [cytosol] + proton [cytosol] | several | - | 445972.6.peg.2099 or 445972.6.peg.3434 or 445972.6.peg.3473 | -
L-cysteine reversible transport via proton symport | L-cysteine [extracellular space] + proton [extracellular space] <-> L-cysteine [cytosol] + proton [cytosol] | several | - | - | -
M-diaminopimelic acid ABC transport | meso-2,6-Diaminoheptanedioate [extracellular space] + ATP [cytosol] + Water [cytosol] -> meso-2,6-Diaminoheptanedioate [cytosol] + ADP [cytosol] + proton [cytosol] + hydrogenphosphate [cytosol] | several | - | - | -
Fatty acid (dodecanoate) transport via facilitated irreversible diffusion | laurate [extracellular space] <-> laurate [cytosol] | several | - | - | -
Deoxyribose transport via ABC system | ATP [cytosol] + 2-deoxy-D-ribose [extracellular space] + Water [cytosol] -> ADP [cytosol] + 2-deoxy-D-ribose [cytosol] + proton [cytosol] + hydrogenphosphate [cytosol] | several | - | (445972.6.peg.12 and 445972.6.peg.407 and 445972.6.peg.408 and 445972.6.peg.409) or 445972.6.peg.1341 or (445972.6.peg.1413 and 445972.6.peg.1414 and 445972.6.peg.1415 and 445972.6.peg.3331 and 445972.6.peg.3333 and 445972.6.peg.3334) or (445972.6.peg.1793 and 445972.6.peg.1794 and 445972.6.peg.3289 and 445972.6.peg.3290 and 445972.6.peg.3291 and 445972.6.peg.3294 and 445972.6.peg.3296 and 445972.6.peg.3297) or (445972.6.peg.213 and 445972.6.peg.214) or 445972.6.peg.2738 or (445972.6.peg.2814 and 445972.6.peg.614) or (445972.6.peg.2853 and 445972.6.peg.2854) or 445972.6.peg.3315 or (445972.6.peg.3436 and 445972.6.peg.3437) or (445972.6.peg.3488 and 445972.6.peg.3490 and 445972.6.peg.3491) or 445972.6.peg.739 or (445972.6.peg.750 and 445972.6.peg.751) | -
Ethanol Reversible Transport | ethanol [extracellular space] <-> ethanol [cytosol] | several | - | - | -
iron (II) transport via ABC system | ATP [cytosol] + Fe2+ [extracellular space] + Water [cytosol] -> ADP [cytosol] + Fe2+ [cytosol] + proton [cytosol] + hydrogenphosphate [cytosol] | several | - | (445972.6.peg.2283 and 445972.6.peg.990) or 445972.6.peg.2640 or 445972.6.peg.902 | -
iron (III) transport via ABC system | ATP [cytosol] + Fe3+ [extracellular space] + Water [cytosol] -> ADP [cytosol] + Fe3+ [cytosol] + proton [cytosol] + hydrogenphosphate [cytosol] | several | 3.6.3.30 | - | -
formate transport via diffusion | Formate [extracellular space] <-> Formate [cytosol] | several | - | - | -
D-fructose transport in via proton symport reversible | D-Fructose [extracellular space] + proton [extracellular space] <-> D-Fructose [cytosol] + proton [cytosol] | several | - | - | -
fumarate reversible transport via symport | Fumarate [extracellular space] + proton [extracellular space] <-> Fumarate [cytosol] + proton [cytosol] | several | - | 445972.6.peg.3739 or 445972.6.peg.625 | -
galacturonate transport in via proton symport | D-Galacturonate [cytosol] + proton [cytosol] <-> D-Galacturonate [extracellular space] + proton [extracellular space] | several | - | - | -
D-galactose transport via ABC system | ATP [cytosol] + D-Galactose [extracellular space] + Water [cytosol] -> ADP [cytosol] + D-Galactose [cytosol] + proton [cytosol] + hydrogenphosphate [cytosol] | several | 3.6.3.17 | (445972.6.peg.679 and 445972.6.peg.681 and 445972.6.peg.682) or (445972.6.peg.681 and 445972.6.peg.682 and 445972.6.peg.686) | -
D-glucose transport via ABC system | ATP [cytosol] + D-glucose [extracellular space] + Water [cytosol] -> ADP [cytosol] + D-glucose [cytosol] + proton [cytosol] + hydrogenphosphate [cytosol] | several | 3.6.3.17 | 445972.6.peg.2081 | -
L-glutamine reversible transport via proton symport | L-glutamine [extracellular space] + proton [extracellular space] <-> L-glutamine [cytosol] + proton [cytosol] | several | - | - | -
L-glutamate transport via proton symport, reversible | L-glutamate(1-) [extracellular space] + proton [extracellular space] <-> L-glutamate(1-) [cytosol] + proton [cytosol] | several | - | - | -
Glycyl-L-asparagine transport via ABC system | ATP [cytosol] + Glycyl-L-asparagine [extracellular space] + Water [cytosol] -> ADP [cytosol] + Glycyl-L-asparagine [cytosol] + proton [cytosol] + hydrogenphosphate [cytosol] | several | - | (445972.6.peg.2111 and 445972.6.peg.2114 and 445972.6.peg.2115) or (445972.6.peg.2290 and 445972.6.peg.2291 and 445972.6.peg.2295) or (445972.6.peg.2497 and 445972.6.peg.2498 and 445972.6.peg.2499) or 445972.6.peg.2564 or 445972.6.peg.3378 or (445972.6.peg.3560 and 445972.6.peg.3561) | -
Glycyl-L-aspartate transport via ABC system | ATP [cytosol] + Glycyl-L-aspartate [extracellular space] + Water [cytosol] -> ADP [cytosol] + Glycyl-L-aspartate [cytosol] + proton [cytosol] + hydrogenphosphate [cytosol] | several | - | (445972.6.peg.2111 and 445972.6.peg.2114 and 445972.6.peg.2115) or (445972.6.peg.2290 and 445972.6.peg.2291 and 445972.6.peg.2295) or (445972.6.peg.2497 and 445972.6.peg.2498 and 445972.6.peg.2499) or 445972.6.peg.2564 or 445972.6.peg.3378 or (445972.6.peg.3560 and 445972.6.peg.3561) | -
Gly-Cys ABC transporter | ATP [cytosol] + Gly-Cys [extracellular space] + Water [cytosol] -> ADP [cytosol] + Gly-Cys [cytosol] + proton [cytosol] + hydrogenphosphate [cytosol] | several | - | (445972.6.peg.2111 and 445972.6.peg.2114 and 445972.6.peg.2115) or (445972.6.peg.2290 and 445972.6.peg.2291 and 445972.6.peg.2295) or (445972.6.peg.2497 and 445972.6.peg.2498 and 445972.6.peg.2499) or 445972.6.peg.2564 or 445972.6.peg.3378 or (445972.6.peg.3560 and 445972.6.peg.3561) | -
Glycyl-L-glutamine transport via ABC system | ATP [cytosol] + Glycyl-L-glutamine [extracellular space] + Water [cytosol] -> ADP [cytosol] + Glycyl-L-glutamine [cytosol] + proton [cytosol] + hydrogenphosphate [cytosol] | several | - | (445972.6.peg.2111 and 445972.6.peg.2114 and 445972.6.peg.2115) or (445972.6.peg.2290 and 445972.6.peg.2291 and 445972.6.peg.2295) or (445972.6.peg.2497 and 445972.6.peg.2498 and 445972.6.peg.2499) or 445972.6.peg.2564 or 445972.6.peg.3378 or (445972.6.peg.3560 and 445972.6.peg.3561) | -
Glycyl-L-glutamate transport via ABC system | ATP [cytosol] + Glycyl-L-glutamate [extracellular space] + Water [cytosol] -> ADP [cytosol] + Glycyl-L-glutamate [cytosol] + proton [cytosol] + hydrogenphosphate [cytosol] | several | - | (445972.6.peg.2111 and 445972.6.peg.2114 and 445972.6.peg.2115) or (445972.6.peg.2290 and 445972.6.peg.2291 and 445972.6.peg.2295) or (445972.6.peg.2497 and 445972.6.peg.2498 and 445972.6.peg.2499) or 445972.6.peg.2564 or 445972.6.peg.3378 or (445972.6.peg.3560 and 445972.6.peg.3561) | -
Transport of Glycylleucine by the Apical Pept1 Amino Acid Transporters | Glycylleucine [extracellular space] + proton [extracellular space] -> Glycylleucine [cytosol] + proton [cytosol] | several | - | (445972.6.peg.2111 and 445972.6.peg.2114 and 445972.6.peg.2115) or (445972.6.peg.2290 and 445972.6.peg.2291 and 445972.6.peg.2295) or (445972.6.peg.2497 and 445972.6.peg.2498 and 445972.6.peg.2499) or 445972.6.peg.2564 or 445972.6.peg.3378 or (445972.6.peg.3560 and 445972.6.peg.3561) | -
Glycyl-L-methionine transport via ABC system | ATP [cytosol] + Glycyl-L-methionine [extracellular space] + Water [cytosol] -> ADP [cytosol] + Glycyl-L-methionine [cytosol] + proton [cytosol] + hydrogenphosphate [cytosol] | several | - | (445972.6.peg.2111 and 445972.6.peg.2114 and 445972.6.peg.2115) or (445972.6.peg.2290 and 445972.6.peg.2291 and 445972.6.peg.2295) or (445972.6.peg.2497 and 445972.6.peg.2498 and 445972.6.peg.2499) or 445972.6.peg.2564 or 445972.6.peg.3378 or (445972.6.peg.3560 and 445972.6.peg.3561) | -
Glycyl-L-phenylalanine transport via ABC system | ATP [cytosol] + Glycylphenylalanine [extracellular space] + Water [cytosol] -> ADP [cytosol] + Glycylphenylalanine [cytosol] + proton [cytosol] + hydrogenphosphate [cytosol] | several | - | (445972.6.peg.2111 and 445972.6.peg.2114 and 445972.6.peg.2115) or (445972.6.peg.2290 and 445972.6.peg.2291 and 445972.6.peg.2295) or (445972.6.peg.2497 and 445972.6.peg.2498 and 445972.6.peg.2499) or 445972.6.peg.2564 or 445972.6.peg.3378 or (445972.6.peg.3560 and 445972.6.peg.3561) | -
Glycyl-L-proline transport via ABC system | ATP [cytosol] + Glycylproline [extracellular space] + Water [cytosol] -> ADP [cytosol] + Glycylproline [cytosol] + proton [cytosol] + hydrogenphosphate [cytosol] | several | - | (445972.6.peg.2111 and 445972.6.peg.2114 and 445972.6.peg.2115) or (445972.6.peg.2290 and 445972.6.peg.2291 and 445972.6.peg.2295) or (445972.6.peg.2497 and 445972.6.peg.2498 and 445972.6.peg.2499) or 445972.6.peg.2564 or 445972.6.peg.3378 or (445972.6.peg.3560 and 445972.6.peg.3561) | -
Glycyl-L-tyrosine transport via ABC system | ATP [cytosol] + Glycyl-L-tyrosine [extracellular space] + Water [cytosol] -> ADP [cytosol] + Glycyl-L-tyrosine [cytosol] + proton [cytosol] + hydrogenphosphate [cytosol] | several | - | (445972.6.peg.2111 and 445972.6.peg.2114 and 445972.6.peg.2115) or (445972.6.peg.2290 and 445972.6.peg.2291 and 445972.6.peg.2295) or (445972.6.peg.2497 and 445972.6.peg.2498 and 445972.6.peg.2499) or 445972.6.peg.2564 or 445972.6.peg.3378 or (445972.6.peg.3560 and 445972.6.peg.3561) | -
Glycine Reversible Transport via Proton Symport | Glycine [extracellular space] + proton [extracellular space] <-> Glycine [cytosol] + proton [cytosol] | several | - | - | -
H2O Transport via Diffusion | Water [extracellular space] <-> Water [cytosol] | several | - | - | -
hydrogen transport | Hydrogen [cytosol] <-> Hydrogen [extracellular space] | several | - | - | -
Fatty Acid Transport via Diffusion | Hexadecanoate (n-C16:0) [extracellular space] <-> Hexadecanoate (n-C16:0) [cytosol] | several | - | - | -
Mercury (Hg+2) ABC transporter | ATP [cytosol] + Water [cytosol] + Hg2+ [cytosol] -> ADP [cytosol] + proton [cytosol] + Hg2+ [extracellular space] + hydrogenphosphate [cytosol] | several | - | 445972.6.peg.1475 or 445972.6.peg.1490 or 445972.6.peg.1615 or 445972.6.peg.2636 | -
L-histidine reversible transport via proton symport | proton [extracellular space] + L-histidine [extracellular space] <-> proton [cytosol] + L-histidine [cytosol] | several | - | - | -
Hypoxanthine Transport | Hypoxanthine [extracellular space] <-> Hypoxanthine [cytosol] | several | - | 445972.6.peg.449 | -
L-isoleucine transport via ABC system | ATP [cytosol] + Water [cytosol] + L-isoleucine [extracellular space] -> ADP [cytosol] + proton [cytosol] + L-isoleucine [cytosol] + hydrogenphosphate [cytosol] | several | - | (445972.6.peg.1113 and 445972.6.peg.1114 and 445972.6.peg.1115 and 445972.6.peg.1116 and 445972.6.peg.1117) or (445972.6.peg.1617 and 445972.6.peg.1619) or (445972.6.peg.1618 and 445972.6.peg.1620 and 445972.6.peg.1621 and 445972.6.peg.3420 and 445972.6.peg.3421 and 445972.6.peg.3422 and 445972.6.peg.3423 and 445972.6.peg.3424) or (445972.6.peg.2007 and 445972.6.peg.2008 and 445972.6.peg.2009 and 445972.6.peg.2010) or (445972.6.peg.2196 and 445972.6.peg.2197 and 445972.6.peg.2198 and 445972.6.peg.2199 and 445972.6.peg.2200) or (445972.6.peg.2253 and 445972.6.peg.2254 and 445972.6.peg.2255 and 445972.6.peg.2256 and 445972.6.peg.2257) or (445972.6.peg.3046 and 445972.6.peg.3047 and 445972.6.peg.3048) | -
L-isoleucine reversible transport via proton symport | proton [extracellular space] + L-isoleucine [extracellular space] <-> proton [cytosol] + L-isoleucine [cytosol] | several | - | 445972.6.peg.2233 | -
Indole transport via proton symport, reversible | proton [extracellular space] + Indole [extracellular space] <-> proton [cytosol] + Indole [cytosol] | several | - | - | -
L-leucine transport via ABC system | ATP [cytosol] + Water [cytosol] + L-leucine [extracellular space] -> ADP [cytosol] + proton [cytosol] + L-leucine [cytosol] + hydrogenphosphate [cytosol] | several | - | (445972.6.peg.1113 and 445972.6.peg.1114 and 445972.6.peg.1115 and 445972.6.peg.1116 and 445972.6.peg.1117) or (445972.6.peg.1617 and 445972.6.peg.1619) or (445972.6.peg.1618 and 445972.6.peg.1620 and 445972.6.peg.1621 and 445972.6.peg.3420 and 445972.6.peg.3421 and 445972.6.peg.3422 and 445972.6.peg.3423 and 445972.6.peg.3424) or (445972.6.peg.2007 and 445972.6.peg.2008 and 445972.6.peg.2009 and 445972.6.peg.2010) or (445972.6.peg.2196 and 445972.6.peg.2197 and 445972.6.peg.2198 and 445972.6.peg.2199 and 445972.6.peg.2200) or (445972.6.peg.2253 and 445972.6.peg.2254 and 445972.6.peg.2255 and 445972.6.peg.2256 and 445972.6.peg.2257) or (445972.6.peg.3046 and 445972.6.peg.3047 and 445972.6.peg.3048) | -
L-leucine reversible transport via proton symport | proton [extracellular space] + L-leucine [extracellular space] <-> proton [cytosol] + L-leucine [cytosol] | several | - | 445972.6.peg.2233 | -
L-lysine reversible transport via proton symport | proton [extracellular space] + L-lysinium(1+) [extracellular space] <-> proton [cytosol] + L-lysinium(1+) [cytosol] | several | - | - | -
maltose transport via ABC system | ATP [cytosol] + Water [cytosol] + Maltose [extracellular space] -> ADP [cytosol] + proton [cytosol] + Maltose [cytosol] + hydrogenphosphate [cytosol] | several | 3.6.3.19 | 445972.6.peg.2081 | -
L-malate reversible transport via proton symport | proton [extracellular space] + (S)-malate(2-) [extracellular space] <-> proton [cytosol] + (S)-malate(2-) [cytosol] | several | - | - | -
mannose transport via ABC transporter | ATP [cytosol] + Water [cytosol] + D-Mannose [extracellular space] -> ADP [cytosol] + proton [cytosol] + D-Mannose [cytosol] + hydrogenphosphate [cytosol] | several | - | - | -
L-methionyl-L-alanine transport via ABC system | ATP [cytosol] + Water [cytosol] + L-methionyl-L-alanine [extracellular space] -> ADP [cytosol] + proton [cytosol] + L-methionyl-L-alanine [cytosol] + hydrogenphosphate [cytosol] | several | - | (445972.6.peg.2111 and 445972.6.peg.2114 and 445972.6.peg.2115) or (445972.6.peg.2290 and 445972.6.peg.2291 and 445972.6.peg.2295) or (445972.6.peg.2497 and 445972.6.peg.2498 and 445972.6.peg.2499) or 445972.6.peg.2564 or 445972.6.peg.3378 or (445972.6.peg.3560 and 445972.6.peg.3561) | -
D-methionine transport via ABC system | ATP [cytosol] + Water [cytosol] + D-Methionine [extracellular space] -> ADP [cytosol] + proton [cytosol] + D-Methionine [cytosol] + hydrogenphosphate [cytosol] | several | - | 445972.6.peg.231 and 445972.6.peg.232 | -
L-methionine S-oxide transport via ABC system | ATP [cytosol] + Water [cytosol] + L-Methionine Sulfoxide [extracellular space] -> ADP [cytosol] + proton [cytosol] + L-Methionine Sulfoxide [cytosol] + hydrogenphosphate [cytosol] | several | - | 445972.6.peg.231 and 445972.6.peg.232 | -
L-methionine R-oxide transport via ABC system | ATP [cytosol] + Water [cytosol] + L-methionine-R-sulfoxide [extracellular space] -> ADP [cytosol] + proton [cytosol] + L-methionine-R-sulfoxide [cytosol] + hydrogenphosphate [cytosol] | several | - | 445972.6.peg.231 and 445972.6.peg.232 | -
L-methionine transport via ABC system | ATP [cytosol] + Water [cytosol] + L-methionine [extracellular space] -> ADP [cytosol] + proton [cytosol] + L-methionine [cytosol] + hydrogenphosphate [cytosol] | several | - | 445972.6.peg.231 and 445972.6.peg.232 | -
manganese transport via ABC system | ATP [cytosol] + Water [cytosol] + Mn2+ [extracellular space] -> ADP [cytosol] + proton [cytosol] + Mn2+ [cytosol] + hydrogenphosphate [cytosol] | several | 3.6.3.35 | - | -
Nicotinic acid transport by proton symport reversible | proton [cytosol] + Nicotinate [cytosol] <-> proton [extracellular space] + Nicotinate [extracellular space] | several | - | - | -
Sodium Proton Antiporter (H:Na Is 1:1) | proton [extracellular space] + Sodium [cytosol] <-> proton [cytosol] + Sodium [extracellular space] | several | - | 445972.6.peg.2042 or 445972.6.peg.2042 or 445972.6.peg.724 or 445972.6.peg.724 | -
Transport of Ammonium ion | Ammonium [extracellular space] <-> Ammonium [cytosol] | several | - | - | -
NMN permease | NMN [extracellular space] -> NMN [cytosol] | several | - | - | -
nitrite transport in via proton symport, reversible | proton [extracellular space] + Nitrite [extracellular space] <-> proton [cytosol] + Nitrite [cytosol] | several | - | 445972.6.peg.1786 | -
O2 Transport (Diffusion) | O2 [extracellular space] <-> O2 [cytosol] | several | - | - | -
Fatty Acid Transport via Diffusion | octadecanoate (n-C18:0) [extracellular space] <-> octadecanoate (n-C18:0) [cytosol] | several | - | - | -
Lead (Pb+2) ABC transporter | ATP [cytosol] + Water [cytosol] + Lead [cytosol] -> ADP [cytosol] + proton [cytosol] + Lead [extracellular space] + hydrogenphosphate [cytosol] | several | - | 445972.6.peg.1475 or 445972.6.peg.1490 or 445972.6.peg.1615 or 445972.6.peg.2636 | -
L-phenylalanine reversible transport via proton symport | proton [extracellular space] + L-phenylalanine [extracellular space] <-> proton [cytosol] + L-phenylalanine [cytosol] | several | - | - | -
phosphate transport via ABC system | ATP [cytosol] + Water [cytosol] + hydrogenphosphate [extracellular space] -> ADP [cytosol] + proton [cytosol] + 2 hydrogenphosphate [cytosol] | several | 3.6.3.27 | 445972.6.peg.3527 and 445972.6.peg.3528 and 445972.6.peg.3529 and 445972.6.peg.3530 | -
PIt7ir | 3 Sodium [extracellular space] + hydrogenphosphate [extracellular space] -> 3 Sodium [cytosol] + hydrogenphosphate [cytosol] | several | - | 445972.6.peg.130 | -
Pantothenate sodium symporter | Sodium [extracellular space] + (R)-Pantothenate [extracellular space] -> Sodium [cytosol] + (R)-Pantothenate [cytosol] | several | - | - | -
proline transporter | Sodium [extracellular space] + L-proline [extracellular space] <-> Sodium [cytosol] + L-proline [cytosol] | several | - | 445972.6.peg.1152 or 445972.6.peg.2619 | -
Putrescine-ABC transport | ATP [cytosol] + Water [cytosol] + Putrescine [extracellular space] -> ADP [cytosol] + proton [cytosol] + hydrogenphosphate [cytosol] + Putrescine [cytosol] | several | 3.6.3.31 | (445972.6.peg.2188 and 445972.6.peg.2189 and 445972.6.peg.2190 and 445972.6.peg.2191) or (445972.6.peg.2188 and 445972.6.peg.3452 and 445972.6.peg.3453 and 445972.6.peg.3454 and 445972.6.peg.635 and 445972.6.peg.636) | -
Transport of Pyridoxal | Pyridoxal [extracellular space] <-> Pyridoxal [cytosol] | several | - | - | -
riboflavin transport in via proton symport reversible | proton [extracellular space] + Riboflavin [extracellular space] <-> proton [cytosol] + Riboflavin [cytosol] | several | - | 445972.6.peg.43 | -
salicin transport via PEP:Pyr PTS | Phosphoenolpyruvate [cytosol] + Salicin [extracellular space] -> pyruvate [cytosol] + Salicin 6-phosphate [cytosol] | several | - | 445972.6.peg.2273 and 445972.6.peg.2274 and 445972.6.peg.2275 | -
L-serine reversible transport via proton symport | proton [extracellular space] + L-serine [extracellular space] <-> proton [cytosol] + L-serine [cytosol] | several | - | - | -
sulfate transport in via proton symport | proton [extracellular space] + sulfate [extracellular space] <-> proton [cytosol] + sulfate [cytosol] | several | - | - | -
spermidine transport via ABC system | ATP [cytosol] + Water [cytosol] + Spermidine [extracellular space] -> ADP [cytosol] + proton [cytosol] + hydrogenphosphate [cytosol] + Spermidine [cytosol] | several | 3.6.3.31 | (445972.6.peg.2188 and 445972.6.peg.2189 and 445972.6.peg.2190 and 445972.6.peg.2191) or (445972.6.peg.2188 and 445972.6.peg.3452 and 445972.6.peg.3453 and 445972.6.peg.3454 and 445972.6.peg.635 and 445972.6.peg.636) | -
succinate transport via proton symport | proton [extracellular space] + Succinate [extracellular space] <-> proton [cytosol] + Succinate [cytosol] | several | - | - | -
Thiamine Transport in via Proton Antiport | proton [cytosol] + Thiamin [extracellular space] <-> proton [extracellular space] + Thiamin [cytosol] | several | - | 445972.6.peg.2099 or 445972.6.peg.3434 or 445972.6.peg.3473 | -
L-threonine reversible transport via proton symport | proton [extracellular space] + L-threonine [extracellular space] <-> proton [cytosol] + L-threonine [cytosol] | several | - | - | -
trehalose  transport via ABC system | ATP [cytosol] + Water [cytosol] + Trehalose [extracellular space] -> ADP [cytosol] + proton [cytosol] + hydrogenphosphate [cytosol] + Trehalose [cytosol] | several | - | - | -
L-tryptophan reversible transport via proton symport | proton [extracellular space] + L-tryptophan [extracellular space] <-> proton [cytosol] + L-tryptophan [cytosol] | several | - | - | -
Tetradecanoate transport via proton symport | proton [extracellular space] + tetradecanoate (n-C14:0) [extracellular space] -> proton [cytosol] + tetradecanoate (n-C14:0) [cytosol] | several | - | - | -
Tetradecanoate (Transport) | tetradecanoate (n-C14:0) [extracellular space] <-> tetradecanoate (n-C14:0) [cytosol] | several | - | - | -
L-tyrosine reversible transport via proton symport | proton [extracellular space] + L-tyrosine [extracellular space] <-> proton [cytosol] + L-tyrosine [cytosol] | several | - | - | -
uracil transport in via proton symport | proton [extracellular space] + uracil [extracellular space] -> proton [cytosol] + uracil [cytosol] | several | - | 445972.6.peg.1461 or 445972.6.peg.1651 or 445972.6.peg.2099 or 445972.6.peg.3434 or 445972.6.peg.3473 | -
Urea Transport via Facilitate Diffusion | Urea [extracellular space] <-> Urea [cytosol] | several | - | - | -
L-valine transport via ABC system | ATP [cytosol] + Water [cytosol] + L-valine [extracellular space] -> ADP [cytosol] + proton [cytosol] + hydrogenphosphate [cytosol] + L-valine [cytosol] | several | - | (445972.6.peg.1113 and 445972.6.peg.1114 and 445972.6.peg.1115 and 445972.6.peg.1116 and 445972.6.peg.1117) or (445972.6.peg.1617 and 445972.6.peg.1619) or (445972.6.peg.1618 and 445972.6.peg.1620 and 445972.6.peg.1621 and 445972.6.peg.3420 and 445972.6.peg.3421 and 445972.6.peg.3422 and 445972.6.peg.3423 and 445972.6.peg.3424) or (445972.6.peg.2007 and 445972.6.peg.2008 and 445972.6.peg.2009 and 445972.6.peg.2010) or (445972.6.peg.2196 and 445972.6.peg.2197 and 445972.6.peg.2198 and 445972.6.peg.2199 and 445972.6.peg.2200) or (445972.6.peg.2253 and 445972.6.peg.2254 and 445972.6.peg.2255 and 445972.6.peg.2256 and 445972.6.peg.2257) or (445972.6.peg.3046 and 445972.6.peg.3047 and 445972.6.peg.3048) | -
L-valine reversible transport via proton symport | proton [extracellular space] + L-valine [extracellular space] <-> proton [cytosol] + L-valine [cytosol] | several | - | 445972.6.peg.2233 | -
xanthine transport in via proton symport | proton [extracellular space] + Xanthine [extracellular space] -> proton [cytosol] + Xanthine [cytosol] | several | - | 445972.6.peg.189 or 445972.6.peg.457 | -
zinc transport via ABC system | ATP [cytosol] + Water [cytosol] + Zinc [extracellular space] -> ADP [cytosol] + proton [cytosol] + hydrogenphosphate [cytosol] + Zinc [cytosol] | several | 3.6.3.5 | 445972.6.peg.675 and 445972.6.peg.676 and 445972.6.peg.677 | -
Major Facilitator(MFS) TCDB:2.A.1.14.6 | Chloride [extracellular space] <-> Chloride [cytosol] | several | - | 445972.6.peg.3773 | -
Copper transport via ABC system | ATP [cytosol] + Cu2+ [extracellular space] + Water [cytosol] -> ADP [cytosol] + Cu2+ [cytosol] + proton [cytosol] + hydrogenphosphate [cytosol] | several | 3.6.3.4 | 445972.6.peg.1475 or 445972.6.peg.1490 or 445972.6.peg.1615 or 445972.6.peg.2636 | -
Copper export via ATPase | ATP [cytosol] + Cu2+ [cytosol] + Water [cytosol] -> ADP [cytosol] + Cu2+ [extracellular space] + proton [cytosol] + hydrogenphosphate [cytosol] | several | 3.6.3, 3.6.3.4 | 445972.6.peg.1475 or 445972.6.peg.1490 or 445972.6.peg.1615 or 445972.6.peg.2636 | -
H+/K+ Gastric/Non-Gastric P-ATPase And ABC ATPase | ATP [cytosol] + Water [cytosol] + potassium [extracellular space] -> ADP [cytosol] + proton [extracellular space] + potassium [cytosol] + hydrogenphosphate [cytosol] | several | 3.6.3.10, 3.6.3.12 | 445972.6.peg.714 and 445972.6.peg.715 and 445972.6.peg.716 | -
potassium proton antiporter | proton [extracellular space] + potassium [cytosol] <-> proton [cytosol] + potassium [extracellular space] | several | - | 445972.6.peg.1471 or (445972.6.peg.1515 and 445972.6.peg.1516) or (445972.6.peg.3477 and 445972.6.peg.3478) or (445972.6.peg.719 and 445972.6.peg.720) | -
magnesium transport via ABC system | ATP [cytosol] + Water [cytosol] + magnesium [extracellular space] -> ADP [cytosol] + proton [cytosol] + magnesium [cytosol] + hydrogenphosphate [cytosol] | several | 3.6.3.2 | - | -
magnesium transport in/out via permease (no H+) | magnesium [cytosol] <-> magnesium [extracellular space] | several | - | 445972.6.peg.3017 | -
D-ribose transport out via ABC system | ATP [cytosol] + Water [cytosol] + D-ribose [cytosol] -> ADP [cytosol] + proton [cytosol] + hydrogenphosphate [cytosol] + D-ribose [extracellular space] | several | - | (445972.6.peg.12 and 445972.6.peg.407 and 445972.6.peg.408 and 445972.6.peg.409) or 445972.6.peg.1341 or (445972.6.peg.1413 and 445972.6.peg.1414 and 445972.6.peg.1415 and 445972.6.peg.3331 and 445972.6.peg.3333 and 445972.6.peg.3334) or (445972.6.peg.1793 and 445972.6.peg.1794 and 445972.6.peg.3289 and 445972.6.peg.3290 and 445972.6.peg.3291 and 445972.6.peg.3294 and 445972.6.peg.3296 and 445972.6.peg.3297) or (445972.6.peg.213 and 445972.6.peg.214) or 445972.6.peg.2738 or (445972.6.peg.2814 and 445972.6.peg.614) or (445972.6.peg.2853 and 445972.6.peg.2854) or 445972.6.peg.3315 or (445972.6.peg.3436 and 445972.6.peg.3437) or (445972.6.peg.3488 and 445972.6.peg.3490 and 445972.6.peg.3491) or 445972.6.peg.739 or (445972.6.peg.750 and 445972.6.peg.751) | -
D-ribose transport via ABC system | ATP [cytosol] + Water [cytosol] + D-ribose [extracellular space] -> ADP [cytosol] + proton [cytosol] + hydrogenphosphate [cytosol] + D-ribose [cytosol] | several | 3.6.3.17 | (445972.6.peg.12 and 445972.6.peg.407 and 445972.6.peg.408 and 445972.6.peg.409) or 445972.6.peg.1341 or (445972.6.peg.1413 and 445972.6.peg.1414 and 445972.6.peg.1415 and 445972.6.peg.3331 and 445972.6.peg.3333 and 445972.6.peg.3334) or (445972.6.peg.1793 and 445972.6.peg.1794 and 445972.6.peg.3289 and 445972.6.peg.3290 and 445972.6.peg.3291 and 445972.6.peg.3294 and 445972.6.peg.3296 and 445972.6.peg.3297) or (445972.6.peg.213 and 445972.6.peg.214) or 445972.6.peg.2738 or (445972.6.peg.2814 and 445972.6.peg.614) or (445972.6.peg.2853 and 445972.6.peg.2854) or 445972.6.peg.3315 or (445972.6.peg.3436 and 445972.6.peg.3437) or (445972.6.peg.3488 and 445972.6.peg.3490 and 445972.6.peg.3491) or 445972.6.peg.739 or (445972.6.peg.750 and 445972.6.peg.751) | -

Genes: 445972.6.peg.2270, 445972.6.peg.2273, 445972.6.peg.2274, 445972.6.peg.2556, 445972.6.peg.304, 445972.6.peg.2729, 445972.6.peg.2111, 445972.6.peg.2114, 445972.6.peg.2115, 445972.6.peg.2290, 445972.6.peg.2291, 445972.6.peg.2295, 445972.6.peg.2497, 445972.6.peg.2498, 445972.6.peg.2499, 445972.6.peg.2564, 445972.6.peg.3378, 445972.6.peg.3560, 445972.6.peg.3561, 445972.6.peg.2099, 445972.6.peg.3434, 445972.6.peg.3473, 445972.6.peg.2275, 445972.6.peg.2081, 445972.6.peg.3756, 445972.6.peg.3757, 445972.6.peg.3758, 445972.6.peg.612, 445972.6.peg.3159, 445972.6.peg.2549, 445972.6.peg.1475, 445972.6.peg.1490, 445972.6.peg.1615, 445972.6.peg.2636, 445972.6.peg.3017, 445972.6.peg.1055, 445972.6.peg.1056, 445972.6.peg.3531, 445972.6.peg.485, 445972.6.peg.12, 445972.6.peg.407, 445972.6.peg.408, 445972.6.peg.409, 445972.6.peg.1341, 445972.6.peg.1413, 445972.6.peg.1414, 445972.6.peg.1415, 445972.6.peg.3331, 445972.6.peg.3333, 445972.6.peg.3334, 445972.6.peg.1793, 445972.6.peg.1794, 445972.6.peg.3289, 445972.6.peg.3290, 445972.6.peg.3291, 445972.6.peg.3294, 445972.6.peg.3296, 445972.6.peg.3297, 445972.6.peg.213, 445972.6.peg.214, 445972.6.peg.2738, 445972.6.peg.2814, 445972.6.peg.614, 445972.6.peg.2853, 445972.6.peg.2854, 445972.6.peg.3315, 445972.6.peg.3436, 445972.6.peg.3437, 445972.6.peg.3488, 445972.6.peg.3490, 445972.6.peg.3491, 445972.6.peg.739, 445972.6.peg.750, 445972.6.peg.751, 445972.6.peg.2283, 445972.6.peg.990, 445972.6.peg.2640, 445972.6.peg.902, 445972.6.peg.3739, 445972.6.peg.625, 445972.6.peg.679, 445972.6.peg.681, 445972.6.peg.682, 445972.6.peg.686, 445972.6.peg.714, 445972.6.peg.715, 445972.6.peg.716, 445972.6.peg.449, 445972.6.peg.1113, 445972.6.peg.1114, 445972.6.peg.1115, 445972.6.peg.1116, 445972.6.peg.1117, 445972.6.peg.1617, 445972.6.peg.1619, 445972.6.peg.1618, 445972.6.peg.1620, 445972.6.peg.1621, 445972.6.peg.3420, 445972.6.peg.3421, 445972.6.peg.3422, 445972.6.peg.3423, 445972.6.peg.3424, 445972.6.peg.2007, 445972.6.peg.2008, 445972.6.peg.2009, 445972.6.peg.2010, 445972.6.peg.2196, 445972.6.peg.2197, 445972.6.peg.2198, 445972.6.peg.2199, 445972.6.peg.2200, 445972.6.peg.2253, 445972.6.peg.2254, 445972.6.peg.2255, 445972.6.peg.2256, 445972.6.peg.2257, 445972.6.peg.3046, 445972.6.peg.3047, 445972.6.peg.3048, 445972.6.peg.2233, 445972.6.peg.1471, 445972.6.peg.1515, 445972.6.peg.1516, 445972.6.peg.3477, 445972.6.peg.3478, 445972.6.peg.719, 445972.6.peg.720, 445972.6.peg.231, 445972.6.peg.232, 445972.6.peg.2042, 445972.6.peg.724, 445972.6.peg.1786, 445972.6.peg.3527, 445972.6.peg.3528, 445972.6.peg.3529, 445972.6.peg.3530, 445972.6.peg.130, 445972.6.peg.1152, 445972.6.peg.2619, 445972.6.peg.2188, 445972.6.peg.2189, 445972.6.peg.2190, 445972.6.peg.2191, 445972.6.peg.3452, 445972.6.peg.3453, 445972.6.peg.3454, 445972.6.peg.635, 445972.6.peg.636, 445972.6.peg.43, 445972.6.peg.1461, 445972.6.peg.1651, 445972.6.peg.189, 445972.6.peg.457, 445972.6.peg.675, 445972.6.peg.676, 445972.6.peg.677, 445972.6.peg.3773